Riboflavin metabolism - Saccharolobus sp. E5-1-F
KEGG pathway sule00740
Organism: Saccharolobus sp. E5-1-F (Prokaryotes > Archaea > Thermoproteota > Saccharolobus)
The steps and any description are KEGG's general ones. This genome's genes are matched to them by orthology.
Class: Metabolism > Metabolism of cofactors and vitamins

## Riboflavin biosynthesis, fungi, GTP => riboflavin/FMN/FAD (module M00911, partly present)
1. GTP => 2,5-Diamino-6-(5-phospho-D-ribosylamino)pyrimidin-4(3H)-one. Reaction R00425. No gene is listed for this step.
2. 2,5-Diamino-6-(5-phospho-D-ribosylamino)pyrimidin-4(3H)-one => 2,5-Diamino-6-(5-phospho-D-ribitylamino)pyrimidin-4(3H)-one. 2,5-Diamino-6-(5-phospho-D-ribosylamino)pyrimidin-4(3H)-one + NADH + H+ <=> 2,5-Diamino-6-(5-phospho-D-ribitylamino)pyrimidin-4(3H)-one + NAD+ (R09375, EC 1.1.1.302). Catalysed by 2,5-diamino-6-(ribosylamino)-4(3H)-pyrimidinone 5'-phosphate reductase: GFS03_06105. Alternatively: 2,5-Diamino-6-(5-phospho-D-ribosylamino)pyrimidin-4(3H)-one + NADPH + H+ <=> 2,5-Diamino-6-(5-phospho-D-ribitylamino)pyrimidin-4(3H)-one + NADP+ (R09376, EC 1.1.1.302). Catalysed by 2,5-diamino-6-(ribosylamino)-4(3H)-pyrimidinone 5'-phosphate reductase: GFS03_06105.
3. 2,5-Diamino-6-(5-phospho-D-ribitylamino)pyrimidin-4(3H)-one => 5-Amino-6-(5'-phospho-D-ribitylamino)uracil. Reaction R09377. No gene is listed for this step.
4. 5-Amino-6-(5'-phospho-D-ribitylamino)uracil => 5-Amino-6-(1-D-ribitylamino)uracil. Reaction R07280. No gene is listed for this step.
5. New starting compound: D-Ribulose 5-phosphate => L-3,4-Dihydroxybutan-2-one 4-phosphate. D-Ribulose 5-phosphate <=> L-3,4-Dihydroxybutan-2-one 4-phosphate + Formate (R07281, EC 4.1.99.12). Catalysed by 3,4-dihydroxy 2-butanone 4-phosphate synthase: GFS03_09550.
6. 5-Amino-6-(1-D-ribitylamino)uracil + L-3,4-Dihydroxybutan-2-one 4-phosphate => 6,7-Dimethyl-8-(D-ribityl)lumazine. 5-Amino-6-(1-D-ribitylamino)uracil + L-3,4-Dihydroxybutan-2-one 4-phosphate <=> 6,7-Dimethyl-8-(D-ribityl)lumazine + 2 H2O + Orthophosphate (R04457, EC 2.5.1.78). Catalysed by 6,7-dimethyl-8-ribityllumazine synthase: GFS03_09560.
7. 6,7-Dimethyl-8-(D-ribityl)lumazine => Riboflavin. 2 6,7-Dimethyl-8-(D-ribityl)lumazine <=> Riboflavin + 5-Amino-6-(1-D-ribitylamino)uracil (R00066, EC 2.5.1.9). Catalysed by riboflavin synthase: GFS03_09555.
8. Riboflavin => FMN. Reaction R00549. No gene is listed for this step.
9. FMN => FAD. ATP + FMN <=> Diphosphate + FAD (R00161, EC 2.7.7.2). Catalysed by FAD synthetase: GFS03_07140.

## Further reactions
* GTP => 2-Amino-5-formylamino-6-(5-phospho-D-ribosylamino)pyrimidin-4(3H)-one. GTP + 3 H2O <=> 2-Amino-5-formylamino-6-(5-phospho-D-ribosylamino)pyrimidin-4(3H)-one + 2 Orthophosphate (R07306, EC 3.5.4.29). Catalysed by GTP cyclohydrolase IIa: GFS03_09565.
* Riboflavin => FMN. CTP + Riboflavin <=> CDP + FMN (R08574, EC 2.7.1.161). Catalysed by riboflavin kinase, archaea type: GFS03_07135.
* Reduced FMN => Dimethylbenzimidazole. Reduced FMN + Oxygen <=> Dimethylbenzimidazole + D-Erythrose 4-phosphate + H2O (R09083, EC 1.13.11.79). Catalysed by 5,6-dimethylbenzimidazole synthase: bluB (GFS03_01230).
* Dimethylallyl phosphate + Reduced FMN => Prenylated FMNH2. Dimethylallyl phosphate + Reduced FMN <=> Prenylated FMNH2 + Orthophosphate (R11225, EC 2.5.1.129). Catalysed by flavin prenyltransferase: GFS03_09385.
* Dimethylallyl diphosphate => Dimethylallyl phosphate. Dimethylallyl diphosphate + H2O <=> Dimethylallyl phosphate + Orthophosphate (R12896, EC 3.6.1.-). Catalysed by ADP-ribose diphosphatase: GFS03_01450.
